Steroid metabolism in Mus musculus
Subsystem of mCADRE_iMiceBrain (BaloniLab/iMiceBrain), a genome-scale metabolic model of Mus musculus. It holds 18 reactions and 29 genes.

- Proton + Nicotinamide Adenine Dinucleotide - Reduced + Androst-4-Ene-3,17-Dione => Nicotinamide Adenine Dinucleotide + Testosterone in the endoplasmic_reticulum. 17-beta-hydroxysteroid dehydrogenase (EC 1.1.1.51), encoded by Hsd17b2.
- Proton + Nicotinamide Adenine Dinucleotide Phosphate - Reduced + Testosterone => 17Beta-Hydroxy-5Alpha-Androstan-3-One + Nicotinamide Adenine Dinucleotide Phosphate in the endoplasmic_reticulum. 3-oxo-5-alpha-steroid 4-dehydrogenase (EC 1.3.1.3), encoded by Srd5a2 or Srd5a1.
- 17Beta-Hydroxy-5Alpha-Androstan-3-One + Uridine-5'-Diphosphate-Glucuronate => 5Alpha-Dihydrotestosterone Glucuronide + Uridine Diphosphate in the endoplasmic_reticulum. UDP-glucuronosyltransferase 1-10 precursor, microsomal, encoded by Ugt2b5 or Ugt2b37 or Ugt2b38.
- Testosterone + Uridine-5'-Diphosphate-Glucuronate => Uridine Diphosphate + Testosterone 3-Glucosiduronic Acid in the endoplasmic_reticulum. UDP-glucuronosyltransferase 1-10 precursor, microsomal (EC 2.4.1.17), encoded by Ugt1a9 or Ugt1a10 or Ugt2b5 or Ugt2b37 or Ugt2b38.
- Proton + Nicotinamide Adenine Dinucleotide Phosphate - Reduced + Oxygen + Pregnenolone => Nicotinamide Adenine Dinucleotide Phosphate + Water + 17Alpha-Hydroxypregnenolone in the endoplasmic_reticulum. Cytochrome P450 17A1 (EC 1.14.99.9), encoded by Cyp17a1.
- Proton + Nicotinamide Adenine Dinucleotide Phosphate - Reduced + 0.5 Oxygen + 17Alpha-Hydroxypregnenolone => Acetaldehyde + Nicotinamide Adenine Dinucleotide Phosphate + Water + 3Beta-Hydroxyandrost-5-En-17-One in the endoplasmic_reticulum. Cytochrome P450 17A1 (EC 1.14.99.9), encoded by Cyp17a1.
- Nicotinamide Adenine Dinucleotide Phosphate - Reduced + 2 Oxygen + Androst-4-Ene-3,17-Dione => Nicotinamide Adenine Dinucleotide Phosphate + 2 Water + Estrone + Formate in the endoplasmic_reticulum. Aromatase, encoded by Cyp19a1.
- Proton [cytoplasm] + Nicotinamide Adenine Dinucleotide Phosphate - Reduced [endoplasmic_reticulum] + Estrone [endoplasmic_reticulum] => Nicotinamide Adenine Dinucleotide Phosphate [endoplasmic_reticulum] + Estradiol [endoplasmic_reticulum]. 17Beta-Estradiol 17-Dehydrogenase, encoded by Hsd17b6 or Hsd17b2 or Hsd17b1 or Hsd17b8 or Hsd17b7 or Hsd17b12 or Hsd17b11.
- Proton + Nicotinamide Adenine Dinucleotide Phosphate - Reduced + Oxygen + Estradiol => Nicotinamide Adenine Dinucleotide Phosphate + Water + Estriol in the endoplasmic_reticulum. ESTRr, no gene assigned.
- Estriol + Uridine-5'-Diphosphate-Glucuronate => 16-Glucuronide-Estriol + Uridine Diphosphate in the endoplasmic_reticulum. UDP-glucuronosyltransferase 1-10 precursor, microsomal (EC 2.4.1.17), encoded by Ugt2b38 or Ugt2b34 or Ugt2b37 or Ugt2b5 or Ugt2b36 or Ugt2b35 or Ugt2b1 or Ugt1a9 or Ugt1a10.
- Proton + Nicotinamide Adenine Dinucleotide Phosphate - Reduced + Androst-4-Ene-3,17-Dione => Nicotinamide Adenine Dinucleotide Phosphate + 5Alpha-Androstane-3,17-Dione in the endoplasmic_reticulum. 3-oxo-5-alpha-steroid 4-dehydrogenase (EC 1.3.1.22), encoded by Srd5a1 or Srd5a2.
- Proton + Nicotinamide Adenine Dinucleotide Phosphate - Reduced + 5Alpha-Androstane-3,17-Dione <=> Androsterone + Nicotinamide Adenine Dinucleotide Phosphate in the endoplasmic_reticulum. 3 alpha-hydroxysteroid dehydrogenase (type 3) (EC 1.1.1.50), encoded by Akr1c6.
- Androsterone + Uridine-5'-Diphosphate-Glucuronate => Androsterone 3-Glucosiduronic Acid + Uridine Diphosphate in the endoplasmic_reticulum. UDP-glucuronosyltransferase 1-10 precursor, microsomal (EC 2.4.1.17), encoded by Ugt2b35 or Ugt2b36 or Ugt1a9 or Ugt1a10 or Ugt2b5 or Ugt2b37 or Ugt2b38 or Ugt2b1.
- Proton + Nicotinamide Adenine Dinucleotide Phosphate - Reduced + Oxygen + Cholesterol => Water + Nicotinamide Adenine Dinucleotide Phosphate + Cholest-5-En-3Beta,22R-Diol in the mitochondrion. HMR 1927, encoded by Coq6 or Cyp2e1 or Cyp4v3.
- Proton + Nicotinamide Adenine Dinucleotide Phosphate - Reduced + Oxygen + Cholest-5-En-3Beta,22R-Diol => Water + Nicotinamide Adenine Dinucleotide Phosphate + Cholest-5-En-3Beta,20R,22R-Triol in the mitochondrion. 22Beta-Hydroxycholesterol:Oxygen Oxidoreductase (Side-Chain-Cleaving), encoded by Cyp11a1.
- Proton + Nicotinamide Adenine Dinucleotide Phosphate - Reduced + Oxygen + Cholest-5-En-3Beta,20R,22R-Triol => 2 Water + Nicotinamide Adenine Dinucleotide Phosphate + 4-Methylpentanal + Pregnenolone in the mitochondrion. 20Alpha, 22Beta-Dihydroxycholesterol, Ferredoxin:Oxygen Oxidoreductase (Side-Chain-Cleaving), encoded by Cyp11a1.
- Water + 3Alpha,7Alpha,12Alpha-Trihydroxy-5Beta-Cholest-24-Enoyl Coenzyme A => (24R,25R)-3Alpha,7Alpha,12Alpha,24-Tetrahydroxy-5Beta-Cholestan-26-Oyl Coenzyme A in the mitochondrion. 3Alpha, 7Alpha, 12Alpha-Trihydroxy-5Beta-Cholest-24-Enoyl Coenzyme A Hydratase, encoded by Hsd17b4.
- Nicotinamide Adenine Dinucleotide + (24R,25R)-3Alpha,7Alpha,12Alpha,24-Tetrahydroxy-5Beta-Cholestan-26-Oyl Coenzyme A <=> Proton + Nicotinamide Adenine Dinucleotide - Reduced + 3A,7A,12A-Trihydroxy-5B-24-Oxocholestanoyl Coenzyme A in the mitochondrion. 3-Hydroxyacyl Coenzyme A Dehydrogenase, encoded by Hsd17b10 or Hadha or Hadh.